Transport in Pseudomonas aeruginosa PAO1 (part 2 of 2)
Subsystem of Integrated_model_2008_MOPS_acetate_lb1000_GPR_C0605_bio080 (medeirosfilho1/Integration-paeruginosa), a genome-scale metabolic model of Pseudomonas aeruginosa PAO1. It holds 375 reactions.
The model file names no subsystems; reactions are grouped by the subsystem or pathway that their identifiers have in BiGG, VMH, KEGG or MetaCyc, so a group may be only a fragment of its pathway.

167. Proline betaine transport in via ABC system (PROLBabc), EC 3.6.3.32
   ATP C10H12N5O13P3 [cytosol] + H2O [cytosol] + Proline betaine C7H13NO2 [extracellular space] => ADP C10H12N5O10P2 [cytosol] + H+ [cytosol] + Phosphate [cytosol] + Proline betaine C7H13NO2 [cytosol]

168. Proline betaine transport in via ABC system (PROLBabc), EC 3.6.3.32
   ATP C10H12N5O13P3 [cytosol] + H2O [cytosol] + Proline betaine C7H13NO2 [extracellular space] => ADP C10H12N5O10P2 [cytosol] + H+ [cytosol] + Phosphate [cytosol] + Proline betaine C7H13NO2 [cytosol]

169. Proline betaine transport in via ABC system (PROLBabc), EC 3.6.3.32
   ATP C10H12N5O13P3 [cytosol] + H2O [cytosol] + Proline betaine C7H13NO2 [extracellular space] => ADP C10H12N5O10P2 [cytosol] + H+ [cytosol] + Phosphate [cytosol] + Proline betaine C7H13NO2 [cytosol]

170. Proline betaine transport in via ABC system (PROLBabc), EC 3.6.3.32
   ATP C10H12N5O13P3 [cytosol] + H2O [cytosol] + Proline betaine C7H13NO2 [extracellular space] => ADP C10H12N5O10P2 [cytosol] + H+ [cytosol] + Phosphate [cytosol] + Proline betaine C7H13NO2 [cytosol]

171. Proline betaine transport in via ABC system (PROLBabc), EC 3.6.3.32
   ATP C10H12N5O13P3 [cytosol] + H2O [cytosol] + Proline betaine C7H13NO2 [extracellular space] => ADP C10H12N5O10P2 [cytosol] + H+ [cytosol] + Phosphate [cytosol] + Proline betaine C7H13NO2 [cytosol]

172. Proline betaine transport in via ABC system (PROLBabc), EC 3.6.3.32
   ATP C10H12N5O13P3 [cytosol] + H2O [cytosol] + Proline betaine C7H13NO2 [extracellular space] => ADP C10H12N5O10P2 [cytosol] + H+ [cytosol] + Phosphate [cytosol] + Proline betaine C7H13NO2 [cytosol]

173. Proline betaine transport in via ABC system (PROLBabc), EC 3.6.3.32
   ATP C10H12N5O13P3 [cytosol] + H2O [cytosol] + Proline betaine C7H13NO2 [extracellular space] => ADP C10H12N5O10P2 [cytosol] + H+ [cytosol] + Phosphate [cytosol] + Proline betaine C7H13NO2 [cytosol]

174. L-proline transport via ABC system (PROabc)
   ATP C10H12N5O13P3 [cytosol] + H2O [cytosol] + L-Proline [extracellular space] => ADP C10H12N5O10P2 [cytosol] + H+ [cytosol] + Phosphate [cytosol] + L-Proline [cytosol]

175. L-proline transport via ABC system (PROabc)
   ATP C10H12N5O13P3 [cytosol] + H2O [cytosol] + L-Proline [extracellular space] => ADP C10H12N5O10P2 [cytosol] + H+ [cytosol] + Phosphate [cytosol] + L-Proline [cytosol]

176. L-proline transport via ABC system (PROabc)
   ATP C10H12N5O13P3 [cytosol] + H2O [cytosol] + L-Proline [extracellular space] => ADP C10H12N5O10P2 [cytosol] + H+ [cytosol] + Phosphate [cytosol] + L-Proline [cytosol]

177. L-proline transport via ABC system (PROabc)
   ATP C10H12N5O13P3 [cytosol] + H2O [cytosol] + L-Proline [extracellular space] => ADP C10H12N5O10P2 [cytosol] + H+ [cytosol] + Phosphate [cytosol] + L-Proline [cytosol]

178. L-proline transport via ABC system (PROabc)
   ATP C10H12N5O13P3 [cytosol] + H2O [cytosol] + L-Proline [extracellular space] => ADP C10H12N5O10P2 [cytosol] + H+ [cytosol] + Phosphate [cytosol] + L-Proline [cytosol]

179. L-proline transport via ABC system (PROabc)
   ATP C10H12N5O13P3 [cytosol] + H2O [cytosol] + L-Proline [extracellular space] => ADP C10H12N5O10P2 [cytosol] + H+ [cytosol] + Phosphate [cytosol] + L-Proline [cytosol]

180. L-proline transport via ABC system (PROabc)
   ATP C10H12N5O13P3 [cytosol] + H2O [cytosol] + L-Proline [extracellular space] => ADP C10H12N5O10P2 [cytosol] + H+ [cytosol] + Phosphate [cytosol] + L-Proline [cytosol]

181. L-proline transport via ABC system (PROabc)
   ATP C10H12N5O13P3 [cytosol] + H2O [cytosol] + L-Proline [extracellular space] => ADP C10H12N5O10P2 [cytosol] + H+ [cytosol] + Phosphate [cytosol] + L-Proline [cytosol]

182. L-proline transport via ABC system (PROabc)
   ATP C10H12N5O13P3 [cytosol] + H2O [cytosol] + L-Proline [extracellular space] => ADP C10H12N5O10P2 [cytosol] + H+ [cytosol] + Phosphate [cytosol] + L-Proline [cytosol]

183. Putrescine transport via ABC system (PTRCabc), EC 3.6.3.31
   ATP C10H12N5O13P3 [cytosol] + H2O [cytosol] + Putrescine [extracellular space] => ADP C10H12N5O10P2 [cytosol] + H+ [cytosol] + Phosphate [cytosol] + Putrescine [cytosol]

184. Putrescine transport via ABC system (PTRCabc), EC 3.6.3.31
   ATP C10H12N5O13P3 [cytosol] + H2O [cytosol] + Putrescine [extracellular space] => ADP C10H12N5O10P2 [cytosol] + H+ [cytosol] + Phosphate [cytosol] + Putrescine [cytosol]

185. Putrescine transport via ABC system (PTRCabc), EC 3.6.3.31
   ATP C10H12N5O13P3 [cytosol] + H2O [cytosol] + Putrescine [extracellular space] => ADP C10H12N5O10P2 [cytosol] + H+ [cytosol] + Phosphate [cytosol] + Putrescine [cytosol]

186. Putrescine transport via ABC system (PTRCabc), EC 3.6.3.31
   ATP C10H12N5O13P3 [cytosol] + H2O [cytosol] + Putrescine [extracellular space] => ADP C10H12N5O10P2 [cytosol] + H+ [cytosol] + Phosphate [cytosol] + Putrescine [cytosol]

187. Putrescine transport via ABC system (PTRCabc), EC 3.6.3.31
   ATP C10H12N5O13P3 [cytosol] + H2O [cytosol] + Putrescine [extracellular space] => ADP C10H12N5O10P2 [cytosol] + H+ [cytosol] + Phosphate [cytosol] + Putrescine [cytosol]

188. Putrescine transport via ABC system (PTRCabc), EC 3.6.3.31
   ATP C10H12N5O13P3 [cytosol] + H2O [cytosol] + Putrescine [extracellular space] => ADP C10H12N5O10P2 [cytosol] + H+ [cytosol] + Phosphate [cytosol] + Putrescine [cytosol]

189. Putrescine transport via ABC system (PTRCabc), EC 3.6.3.31
   ATP C10H12N5O13P3 [cytosol] + H2O [cytosol] + Putrescine [extracellular space] => ADP C10H12N5O10P2 [cytosol] + H+ [cytosol] + Phosphate [cytosol] + Putrescine [cytosol]

190. D-ribose transport via ABC system (RIBabc), EC 3.6.3.17
   ATP C10H12N5O13P3 [cytosol] + H2O [cytosol] + D-Ribose [extracellular space] => ADP C10H12N5O10P2 [cytosol] + H+ [cytosol] + Phosphate [cytosol] + D-Ribose [cytosol]

191. D-ribose transport via ABC system (RIBabc), EC 3.6.3.17
   ATP C10H12N5O13P3 [cytosol] + H2O [cytosol] + D-Ribose [extracellular space] => ADP C10H12N5O10P2 [cytosol] + H+ [cytosol] + Phosphate [cytosol] + D-Ribose [cytosol]

192. Spermidine transport via ABC system (SPMDabc), EC 3.6.3.31
   ATP C10H12N5O13P3 [cytosol] + H2O [cytosol] + Spermidine [extracellular space] => ADP C10H12N5O10P2 [cytosol] + H+ [cytosol] + Phosphate [cytosol] + Spermidine [cytosol]

193. Spermidine transport via ABC system (SPMDabc), EC 3.6.3.31
   ATP C10H12N5O13P3 [cytosol] + H2O [cytosol] + Spermidine [extracellular space] => ADP C10H12N5O10P2 [cytosol] + H+ [cytosol] + Phosphate [cytosol] + Spermidine [cytosol]

194. Spermidine transport via ABC system (SPMDabc), EC 3.6.3.31
   ATP C10H12N5O13P3 [cytosol] + H2O [cytosol] + Spermidine [extracellular space] => ADP C10H12N5O10P2 [cytosol] + H+ [cytosol] + Phosphate [cytosol] + Spermidine [cytosol]

195. Spermidine transport via ABC system (SPMDabc), EC 3.6.3.31
   ATP C10H12N5O13P3 [cytosol] + H2O [cytosol] + Spermidine [extracellular space] => ADP C10H12N5O10P2 [cytosol] + H+ [cytosol] + Phosphate [cytosol] + Spermidine [cytosol]

196. Spermidine transport via ABC system (SPMDabc), EC 3.6.3.31
   ATP C10H12N5O13P3 [cytosol] + H2O [cytosol] + Spermidine [extracellular space] => ADP C10H12N5O10P2 [cytosol] + H+ [cytosol] + Phosphate [cytosol] + Spermidine [cytosol]

197. Spermidine transport via ABC system (SPMDabc), EC 3.6.3.31
   ATP C10H12N5O13P3 [cytosol] + H2O [cytosol] + Spermidine [extracellular space] => ADP C10H12N5O10P2 [cytosol] + H+ [cytosol] + Phosphate [cytosol] + Spermidine [cytosol]

198. SUCCt2b
   H+ [cytosol] + Succinate [cytosol] => H+ [extracellular space] + Succinate [extracellular space]

199. SUCCt2b
   H+ [cytosol] + Succinate [cytosol] => H+ [extracellular space] + Succinate [extracellular space]

200. Sulfate transport via ABC system (SULabc), EC 3.6.3.25
   ATP C10H12N5O13P3 [cytosol] + H2O [cytosol] + Sulfate [extracellular space] => ADP C10H12N5O10P2 [cytosol] + H+ [cytosol] + Phosphate [cytosol] + Sulfate [cytosol]

201. Taurine transport via ABC system (TAURabc), EC 3.6.3.36
   ATP C10H12N5O13P3 [cytosol] + H2O [cytosol] + Taurine C2H7NO3S [extracellular space] => ADP C10H12N5O10P2 [cytosol] + H+ [cytosol] + Phosphate [cytosol] + Taurine C2H7NO3S [cytosol]

202. THM2t2
   H+ [extracellular space] + Thiamin [extracellular space] => H+ [cytosol] + Thiamin [cytosol]

203. THM2t2
   H+ [extracellular space] + Thiamin [extracellular space] => H+ [cytosol] + Thiamin [cytosol]

204. THM2t2
   H+ [extracellular space] + Thiamin [extracellular space] => H+ [cytosol] + Thiamin [cytosol]

205. THM2t2
   H+ [extracellular space] + Thiamin [extracellular space] => H+ [cytosol] + Thiamin [cytosol]

206. THM2t2
   H+ [extracellular space] + Thiamin [extracellular space] => H+ [cytosol] + Thiamin [cytosol]

207. THM2t2
   H+ [extracellular space] + Thiamin [extracellular space] => H+ [cytosol] + Thiamin [cytosol]

208. Trehalose transport via PEP:Pyr PTS (TREpts), EC 2.7.1.69
   Phosphoenolpyruvate [cytosol] + Trehalose [extracellular space] => Pyruvate [cytosol] + Alpha,alpha'-Trehalose 6-phosphate [cytosol]

209. TRPt2
   H+ [extracellular space] + L-Tryptophan [extracellular space] => H+ [cytosol] + L-Tryptophan [cytosol]

210. TRPt2
   H+ [extracellular space] + L-Tryptophan [extracellular space] => H+ [cytosol] + L-Tryptophan [cytosol]

211. TYRt6i
   H+ [extracellular space] + L-Tyrosine [extracellular space] => H+ [cytosol] + L-Tyrosine [cytosol]

212. TYRt6i
   H+ [extracellular space] + L-Tyrosine [extracellular space] => H+ [cytosol] + L-Tyrosine [cytosol]

213. L-valine transport via ABC system (VALabc)
   ATP C10H12N5O13P3 [cytosol] + H2O [cytosol] + L-Valine [extracellular space] => ADP C10H12N5O10P2 [cytosol] + H+ [cytosol] + Phosphate [cytosol] + L-Valine [cytosol]

214. L-valine transport via ABC system (VALabc)
   ATP C10H12N5O13P3 [cytosol] + H2O [cytosol] + L-Valine [extracellular space] => ADP C10H12N5O10P2 [cytosol] + H+ [cytosol] + Phosphate [cytosol] + L-Valine [cytosol]

215. L-valine transport via ABC system (VALabc)
   ATP C10H12N5O13P3 [cytosol] + H2O [cytosol] + L-Valine [extracellular space] => ADP C10H12N5O10P2 [cytosol] + H+ [cytosol] + Phosphate [cytosol] + L-Valine [cytosol]

216. VALt2na
   Sodium [extracellular space] + L-Valine [extracellular space] => Sodium [cytosol] + L-Valine [cytosol]

217. Xanthine transport in via proton symport (XANt2)
   H+ [extracellular space] + Xanthine [extracellular space] => H+ [cytosol] + Xanthine [cytosol]

218. Xanthine transport in via proton symport (XANt2)
   H+ [extracellular space] + Xanthine [extracellular space] => H+ [cytosol] + Xanthine [cytosol]

219. Xanthine transport in via proton symport (XANt2)
   H+ [extracellular space] + Xanthine [extracellular space] => H+ [cytosol] + Xanthine [cytosol]

220. Xanthine transport in via proton symport (XANt2)
   H+ [extracellular space] + Xanthine [extracellular space] => H+ [cytosol] + Xanthine [cytosol]

221. Xanthine transport in via proton symport (XANt2)
   H+ [extracellular space] + Xanthine [extracellular space] => H+ [cytosol] + Xanthine [cytosol]

222. Xanthine transport in via proton symport (XANt2)
   H+ [extracellular space] + Xanthine [extracellular space] => H+ [cytosol] + Xanthine [cytosol]

223. Xanthine transport in via proton symport (XANt2)
   H+ [extracellular space] + Xanthine [extracellular space] => H+ [cytosol] + Xanthine [cytosol]

224. Xanthine transport in via proton symport (XANt2)
   H+ [extracellular space] + Xanthine [extracellular space] => H+ [cytosol] + Xanthine [cytosol]

225. Xanthine transport in via proton symport (XANt2)
   H+ [extracellular space] + Xanthine [extracellular space] => H+ [cytosol] + Xanthine [cytosol]

226. Xanthine transport in via proton symport (XANt2)
   H+ [extracellular space] + Xanthine [extracellular space] => H+ [cytosol] + Xanthine [cytosol]

227. Xanthine transport in via proton symport (XANt2)
   H+ [extracellular space] + Xanthine [extracellular space] => H+ [cytosol] + Xanthine [cytosol]

228. Xanthine transport in via proton symport (XANt2)
   H+ [extracellular space] + Xanthine [extracellular space] => H+ [cytosol] + Xanthine [cytosol]

229. D-xylose transport via ABC system (XYLabc)
   ATP C10H12N5O13P3 [cytosol] + H2O [cytosol] + D-Xylose [extracellular space] => ADP C10H12N5O10P2 [cytosol] + H+ [cytosol] + Phosphate [cytosol] + D-Xylose [cytosol]

230. 5MTAti
   5-Methylthioadenosine [cytosol] => 5-Methylthioadenosine [extracellular space]

231. GLUTARt
   Glutarate [extracellular space] + H+ [extracellular space] => Glutarate [cytosol] + H+ [cytosol]

232. H2Ot5_f
   H2O [extracellular space] => H2O [cytosol]

233. H2Ot5_b
   H2O [cytosol] => H2O [extracellular space]

234. ala__Bt2
   ala__B [extracellular space] + H+ [extracellular space] => ala__B [cytosol] + H+ [cytosol]

235. 4HBZt_f
   4-Hydroxybenzoate [extracellular space] + H+ [extracellular space] => 4-Hydroxybenzoate [cytosol] + H+ [cytosol]

236. 4HBZt_b
   4-Hydroxybenzoate [cytosol] + H+ [cytosol] => 4-Hydroxybenzoate [extracellular space] + H+ [extracellular space]

237. AKGt2
   2-Oxoglutarate [extracellular space] + H+ [extracellular space] => 2-Oxoglutarate [cytosol] + H+ [cytosol]

238. AKGt6_b
   2-Oxoglutarate [cytosol] + H+ [cytosol] => 2-Oxoglutarate [extracellular space] + H+ [extracellular space]

239. AKGt6_f
   2-Oxoglutarate [extracellular space] + H+ [extracellular space] => 2-Oxoglutarate [cytosol] + H+ [cytosol]

240. ALA_Dt6_f
   D-Alanine [extracellular space] + H+ [extracellular space] => D-Alanine [cytosol] + H+ [cytosol]

241. ALA_Dt6_b
   D-Alanine [cytosol] + H+ [cytosol] => D-Alanine [extracellular space] + H+ [extracellular space]

242. L-alanine transport via ABC system (ALAabc)
   ATP C10H12N5O13P3 [cytosol] + H2O [cytosol] + L-Alanine [extracellular space] => ADP C10H12N5O10P2 [cytosol] + L-Alanine [cytosol] + H+ [cytosol] + Phosphate [cytosol]

243. ALAt7_b
   L-Alanine [cytosol] + Sodium [cytosol] => L-Alanine [extracellular space] + Sodium [extracellular space]

244. ALAt7_f
   L-Alanine [extracellular space] + Sodium [extracellular space] => L-Alanine [cytosol] + Sodium [cytosol]

245. ALAt7_b
   L-Alanine [cytosol] + Sodium [cytosol] => L-Alanine [extracellular space] + Sodium [extracellular space]

246. ALAt7_f
   L-Alanine [extracellular space] + Sodium [extracellular space] => L-Alanine [cytosol] + Sodium [cytosol]

247. ALAt7_b
   L-Alanine [cytosol] + Sodium [cytosol] => L-Alanine [extracellular space] + Sodium [extracellular space]

248. ALAt7_f
   L-Alanine [extracellular space] + Sodium [extracellular space] => L-Alanine [cytosol] + Sodium [cytosol]

249. ALLTNt6_f
   Allantoin [extracellular space] + H+ [extracellular space] => Allantoin [cytosol] + H+ [cytosol]

250. ALLTNt6_b
   Allantoin [cytosol] + H+ [cytosol] => Allantoin [extracellular space] + H+ [extracellular space]

251. ALLTNt6_f
   Allantoin [extracellular space] + H+ [extracellular space] => Allantoin [cytosol] + H+ [cytosol]

252. ALLTNt6_b
   Allantoin [cytosol] + H+ [cytosol] => Allantoin [extracellular space] + H+ [extracellular space]

253. ALLTNt6_f
   Allantoin [extracellular space] + H+ [extracellular space] => Allantoin [cytosol] + H+ [cytosol]

254. ALLTNt6_b
   Allantoin [cytosol] + H+ [cytosol] => Allantoin [extracellular space] + H+ [extracellular space]

255. ALLTNt6_f
   Allantoin [extracellular space] + H+ [extracellular space] => Allantoin [cytosol] + H+ [cytosol]

256. ALLTNt6_b
   Allantoin [cytosol] + H+ [cytosol] => Allantoin [extracellular space] + H+ [extracellular space]

257. ALLTNt6_f
   Allantoin [extracellular space] + H+ [extracellular space] => Allantoin [cytosol] + H+ [cytosol]

258. ALLTNt6_b
   Allantoin [cytosol] + H+ [cytosol] => Allantoin [extracellular space] + H+ [extracellular space]

259. ALLTNt6_f
   Allantoin [extracellular space] + H+ [extracellular space] => Allantoin [cytosol] + H+ [cytosol]

260. ALLTNt6_b
   Allantoin [cytosol] + H+ [cytosol] => Allantoin [extracellular space] + H+ [extracellular space]

261. ARGAGMt_f
   Agmatine [cytosol] + L-Arginine [extracellular space] => L-Arginine [cytosol] + Agmatine [extracellular space]

262. ARGAGMt_b
   L-Arginine [cytosol] + Agmatine [extracellular space] => Agmatine [cytosol] + L-Arginine [extracellular space]

263. Arginineornithine antiporter (ARGORNt3_f)
   L Ornithine C5H13N2O2 [cytosol] + L-Arginine [extracellular space] => L-Arginine [cytosol] + L Ornithine C5H13N2O2 [extracellular space]

264. Arginineornithine antiporter (ARGORNt3_b)
   L-Arginine [cytosol] + L Ornithine C5H13N2O2 [extracellular space] => L Ornithine C5H13N2O2 [cytosol] + L-Arginine [extracellular space]

265. Citrate transport in via Mg complex (CITt10)
   Citrate [extracellular space] + H+ [extracellular space] + Magnesium [extracellular space] => Citrate [cytosol] + H+ [cytosol] + Magnesium [cytosol]

266. CITt6_b
   Citrate [cytosol] + H+ [cytosol] => Citrate [extracellular space] + H+ [extracellular space]

267. CITt6_f
   Citrate [extracellular space] + H+ [extracellular space] => Citrate [cytosol] + H+ [cytosol]

268. Iron  III  dicitrate transport via ABC system (FEDCabc)
   ATP C10H12N5O13P3 [cytosol] + H2O [cytosol] + 2 Citrate [extracellular space] + Iron (Fe3+) [extracellular space] => ADP C10H12N5O10P2 [cytosol] + 2 Citrate [cytosol] + Iron (Fe3+) [cytosol] + H+ [cytosol] + Phosphate [cytosol]

269. Magnesium transport in/out via permease (no H+) (MGt5_f)
   Magnesium [cytosol] => Magnesium [extracellular space]

270. MG2abci
   ATP C10H12N5O13P3 [cytosol] + H2O [cytosol] + Magnesium [extracellular space] => ADP C10H12N5O10P2 [cytosol] + H+ [cytosol] + Magnesium [cytosol] + Phosphate [cytosol]

271. Magnesium transport in/out via permease (no H+) (MGt5_b)
   Magnesium [extracellular space] => Magnesium [cytosol]

272. MGt5i
   Magnesium [extracellular space] => Magnesium [cytosol]

273. Cobalt (Co+2) transport via diffusion (extracellular to cytoplasm) (COBALTt5_f)
   Co2+ [cytosol] => Co2+ [extracellular space]

274. Cobalt (Co+2) transport via diffusion (extracellular to cytoplasm) (COBALTt5_b)
   Co2+ [extracellular space] => Co2+ [cytosol]

275. COBALTt5i
   Co2+ [extracellular space] => Co2+ [cytosol]

276. CYOO3_2
   2 Ferrocytochrome c C42H53FeN8O6S2 [cytosol] + 4 H+ [cytosol] + 0.5 O2 [cytosol] => 2 Ferricytochrome c C42H52FeN8O6S2 [cytosol] + H2O [cytosol] + 2 H+ [extracellular space]

277. CYRUBQ8
   2 Ferricytochrome c C42H52FeN8O6S2 [cytosol] + ubq8h2 [cytosol] => 2 Ferrocytochrome c C42H53FeN8O6S2 [cytosol] + ubq8 [cytosol] + 2 H+ [extracellular space]

278. CYOO3_2
   2 Ferrocytochrome c C42H53FeN8O6S2 [cytosol] + 4 H+ [cytosol] + 0.5 O2 [cytosol] => 2 Ferricytochrome c C42H52FeN8O6S2 [cytosol] + H2O [cytosol] + 2 H+ [extracellular space]

279. CYOO3_2
   2 Ferrocytochrome c C42H53FeN8O6S2 [cytosol] + 4 H+ [cytosol] + 0.5 O2 [cytosol] => 2 Ferricytochrome c C42H52FeN8O6S2 [cytosol] + H2O [cytosol] + 2 H+ [extracellular space]

280. CYOO3_2
   2 Ferrocytochrome c C42H53FeN8O6S2 [cytosol] + 4 H+ [cytosol] + 0.5 O2 [cytosol] => 2 Ferricytochrome c C42H52FeN8O6S2 [cytosol] + H2O [cytosol] + 2 H+ [extracellular space]

281. CYOO3_2
   2 Ferrocytochrome c C42H53FeN8O6S2 [cytosol] + 4 H+ [cytosol] + 0.5 O2 [cytosol] => 2 Ferricytochrome c C42H52FeN8O6S2 [cytosol] + H2O [cytosol] + 2 H+ [extracellular space]

282. CYOO3_2
   2 Ferrocytochrome c C42H53FeN8O6S2 [cytosol] + 4 H+ [cytosol] + 0.5 O2 [cytosol] => 2 Ferricytochrome c C42H52FeN8O6S2 [cytosol] + H2O [cytosol] + 2 H+ [extracellular space]

283. CYOO3_2
   2 Ferrocytochrome c C42H53FeN8O6S2 [cytosol] + 4 H+ [cytosol] + 0.5 O2 [cytosol] => 2 Ferricytochrome c C42H52FeN8O6S2 [cytosol] + H2O [cytosol] + 2 H+ [extracellular space]

284. CYOO3_2
   2 Ferrocytochrome c C42H53FeN8O6S2 [cytosol] + 4 H+ [cytosol] + 0.5 O2 [cytosol] => 2 Ferricytochrome c C42H52FeN8O6S2 [cytosol] + H2O [cytosol] + 2 H+ [extracellular space]

285. CYOO3_2
   2 Ferrocytochrome c C42H53FeN8O6S2 [cytosol] + 4 H+ [cytosol] + 0.5 O2 [cytosol] => 2 Ferricytochrome c C42H52FeN8O6S2 [cytosol] + H2O [cytosol] + 2 H+ [extracellular space]

286. CYOO3_2
   2 Ferrocytochrome c C42H53FeN8O6S2 [cytosol] + 4 H+ [cytosol] + 0.5 O2 [cytosol] => 2 Ferricytochrome c C42H52FeN8O6S2 [cytosol] + H2O [cytosol] + 2 H+ [extracellular space]

287. CYOO3_2
   2 Ferrocytochrome c C42H53FeN8O6S2 [cytosol] + 4 H+ [cytosol] + 0.5 O2 [cytosol] => 2 Ferricytochrome c C42H52FeN8O6S2 [cytosol] + H2O [cytosol] + 2 H+ [extracellular space]

288. CYOO3_2
   2 Ferrocytochrome c C42H53FeN8O6S2 [cytosol] + 4 H+ [cytosol] + 0.5 O2 [cytosol] => 2 Ferricytochrome c C42H52FeN8O6S2 [cytosol] + H2O [cytosol] + 2 H+ [extracellular space]

289. CYOO3_2
   2 Ferrocytochrome c C42H53FeN8O6S2 [cytosol] + 4 H+ [cytosol] + 0.5 O2 [cytosol] => 2 Ferricytochrome c C42H52FeN8O6S2 [cytosol] + H2O [cytosol] + 2 H+ [extracellular space]

290. CYOO3_2
   2 Ferrocytochrome c C42H53FeN8O6S2 [cytosol] + 4 H+ [cytosol] + 0.5 O2 [cytosol] => 2 Ferricytochrome c C42H52FeN8O6S2 [cytosol] + H2O [cytosol] + 2 H+ [extracellular space]

291. CYOO3_2
   2 Ferrocytochrome c C42H53FeN8O6S2 [cytosol] + 4 H+ [cytosol] + 0.5 O2 [cytosol] => 2 Ferricytochrome c C42H52FeN8O6S2 [cytosol] + H2O [cytosol] + 2 H+ [extracellular space]

292. CYOO3_2
   2 Ferrocytochrome c C42H53FeN8O6S2 [cytosol] + 4 H+ [cytosol] + 0.5 O2 [cytosol] => 2 Ferricytochrome c C42H52FeN8O6S2 [cytosol] + H2O [cytosol] + 2 H+ [extracellular space]

293. NADH11
   3 H+ [cytosol] + NADH [cytosol] + ubq8 [cytosol] => NAD+ [cytosol] + ubq8h2 [cytosol] + 2 H+ [extracellular space]

294. FACOAL140(n)t_f
   ATP C10H12N5O13P3 [cytosol] + CoA [cytosol] + myrt [extracellular space] => AMP C10H12N5O7P [cytosol] + Diphosphate [cytosol] + Tetradecanoyl-CoA (n-C14:0CoA) [cytosol]

295. FACOAL140(n)t_b
   AMP C10H12N5O7P [cytosol] + Diphosphate [cytosol] + Tetradecanoyl-CoA (n-C14:0CoA) [cytosol] => ATP C10H12N5O13P3 [cytosol] + CoA [cytosol] + myrt [extracellular space]

296. FACOAL140(n)t_f
   ATP C10H12N5O13P3 [cytosol] + CoA [cytosol] + myrt [extracellular space] => AMP C10H12N5O7P [cytosol] + Diphosphate [cytosol] + Tetradecanoyl-CoA (n-C14:0CoA) [cytosol]

297. FACOAL140(n)t_b
   AMP C10H12N5O7P [cytosol] + Diphosphate [cytosol] + Tetradecanoyl-CoA (n-C14:0CoA) [cytosol] => ATP C10H12N5O13P3 [cytosol] + CoA [cytosol] + myrt [extracellular space]

298. FACOAL140(n)t_f
   ATP C10H12N5O13P3 [cytosol] + CoA [cytosol] + myrt [extracellular space] => AMP C10H12N5O7P [cytosol] + Diphosphate [cytosol] + Tetradecanoyl-CoA (n-C14:0CoA) [cytosol]

299. FACOAL140(n)t_b
   AMP C10H12N5O7P [cytosol] + Diphosphate [cytosol] + Tetradecanoyl-CoA (n-C14:0CoA) [cytosol] => ATP C10H12N5O13P3 [cytosol] + CoA [cytosol] + myrt [extracellular space]

300. FACOAL140(n)t_f
   ATP C10H12N5O13P3 [cytosol] + CoA [cytosol] + myrt [extracellular space] => AMP C10H12N5O7P [cytosol] + Diphosphate [cytosol] + Tetradecanoyl-CoA (n-C14:0CoA) [cytosol]

301. FACOAL140(n)t_b
   AMP C10H12N5O7P [cytosol] + Diphosphate [cytosol] + Tetradecanoyl-CoA (n-C14:0CoA) [cytosol] => ATP C10H12N5O13P3 [cytosol] + CoA [cytosol] + myrt [extracellular space]

302. FACOAL160t_f
   ATP C10H12N5O13P3 [cytosol] + CoA [cytosol] + Hexadecanoate (n-C16:0) [extracellular space] => AMP C10H12N5O7P [cytosol] + Palmitoyl-CoA (n-C16:0CoA) [cytosol] + Diphosphate [cytosol]

303. FACOAL160t_b
   AMP C10H12N5O7P [cytosol] + Palmitoyl-CoA (n-C16:0CoA) [cytosol] + Diphosphate [cytosol] => ATP C10H12N5O13P3 [cytosol] + CoA [cytosol] + Hexadecanoate (n-C16:0) [extracellular space]

304. FACOAL160t_f
   ATP C10H12N5O13P3 [cytosol] + CoA [cytosol] + Hexadecanoate (n-C16:0) [extracellular space] => AMP C10H12N5O7P [cytosol] + Palmitoyl-CoA (n-C16:0CoA) [cytosol] + Diphosphate [cytosol]

305. FACOAL160t_b
   AMP C10H12N5O7P [cytosol] + Palmitoyl-CoA (n-C16:0CoA) [cytosol] + Diphosphate [cytosol] => ATP C10H12N5O13P3 [cytosol] + CoA [cytosol] + Hexadecanoate (n-C16:0) [extracellular space]

306. FACOAL160t_f
   ATP C10H12N5O13P3 [cytosol] + CoA [cytosol] + Hexadecanoate (n-C16:0) [extracellular space] => AMP C10H12N5O7P [cytosol] + Palmitoyl-CoA (n-C16:0CoA) [cytosol] + Diphosphate [cytosol]

307. FACOAL160t_b
   AMP C10H12N5O7P [cytosol] + Palmitoyl-CoA (n-C16:0CoA) [cytosol] + Diphosphate [cytosol] => ATP C10H12N5O13P3 [cytosol] + CoA [cytosol] + Hexadecanoate (n-C16:0) [extracellular space]

308. FACOAL160t_f
   ATP C10H12N5O13P3 [cytosol] + CoA [cytosol] + Hexadecanoate (n-C16:0) [extracellular space] => AMP C10H12N5O7P [cytosol] + Palmitoyl-CoA (n-C16:0CoA) [cytosol] + Diphosphate [cytosol]

309. FACOAL160t_b
   AMP C10H12N5O7P [cytosol] + Palmitoyl-CoA (n-C16:0CoA) [cytosol] + Diphosphate [cytosol] => ATP C10H12N5O13P3 [cytosol] + CoA [cytosol] + Hexadecanoate (n-C16:0) [extracellular space]

310. FUMt4
   Fumarate [extracellular space] + 3 H+ [extracellular space] => Fumarate [cytosol] + 3 H+ [cytosol]

311. FUMt6_b
   Fumarate [cytosol] + H+ [cytosol] => Fumarate [extracellular space] + H+ [extracellular space]

312. FUMt4
   Fumarate [extracellular space] + 3 H+ [extracellular space] => Fumarate [cytosol] + 3 H+ [cytosol]

313. FUMt6_b
   Fumarate [cytosol] + H+ [cytosol] => Fumarate [extracellular space] + H+ [extracellular space]

314. FUMt6_f
   Fumarate [extracellular space] + H+ [extracellular space] => Fumarate [cytosol] + H+ [cytosol]

315. FUMt6_f
   Fumarate [extracellular space] + H+ [extracellular space] => Fumarate [cytosol] + H+ [cytosol]

316. GLYt7_f
   Glycine [extracellular space] + Sodium [extracellular space] => Glycine [cytosol] + Sodium [cytosol]

317. GLYt7_b
   Glycine [cytosol] + Sodium [cytosol] => Glycine [extracellular space] + Sodium [extracellular space]

318. HKatp
   ATP C10H12N5O13P3 [cytosol] + H+ [cytosol] + H2O [cytosol] + Potassium [extracellular space] => ADP C10H12N5O10P2 [cytosol] + Potassium [cytosol] + Phosphate [cytosol] + 2 H+ [extracellular space]

319. Kt6_b
   H+ [cytosol] + Potassium [cytosol] => H+ [extracellular space] + Potassium [extracellular space]

320. HKatp
   ATP C10H12N5O13P3 [cytosol] + H+ [cytosol] + H2O [cytosol] + Potassium [extracellular space] => ADP C10H12N5O10P2 [cytosol] + Potassium [cytosol] + Phosphate [cytosol] + 2 H+ [extracellular space]

321. HKatp
   ATP C10H12N5O13P3 [cytosol] + H+ [cytosol] + H2O [cytosol] + Potassium [extracellular space] => ADP C10H12N5O10P2 [cytosol] + Potassium [cytosol] + Phosphate [cytosol] + 2 H+ [extracellular space]

322. Potassium ABC transporter (Kabc), EC 3.6.3.10, 3.6.3.12
   ATP C10H12N5O13P3 [cytosol] + H2O [cytosol] + Potassium [extracellular space] => ADP C10H12N5O10P2 [cytosol] + H+ [cytosol] + Potassium [cytosol] + Phosphate [cytosol]

323. Kt6_f
   H+ [extracellular space] + Potassium [extracellular space] => H+ [cytosol] + Potassium [cytosol]

324. MUCtr_f
   H+ [extracellular space] + muc [extracellular space] => H+ [cytosol] + muc [cytosol]

325. MUCtr_b
   H+ [cytosol] + muc [cytosol] => H+ [extracellular space] + muc [extracellular space]

326. Nickel transport via ABC system (NIabc), EC 3.6.3.24
   ATP C10H12N5O13P3 [cytosol] + H2O [cytosol] + Nickel [extracellular space] => ADP C10H12N5O10P2 [cytosol] + H+ [cytosol] + Nickel [cytosol] + Phosphate [cytosol]

327. Nickel transport in/out via permease(noH+) (NIt5_f)
   Nickel [cytosol] => Nickel [extracellular space]

328. Nickel transport in/out via permease(noH+) (NIt5_b)
   Nickel [extracellular space] => Nickel [cytosol]

329. PHEt6i
   H+ [extracellular space] + L-Phenylalanine [extracellular space] => H+ [cytosol] + L-Phenylalanine [cytosol]

330. PHEt6_b
   H+ [cytosol] + L-Phenylalanine [cytosol] => H+ [extracellular space] + L-Phenylalanine [extracellular space]

331. PHEt6i
   H+ [extracellular space] + L-Phenylalanine [extracellular space] => H+ [cytosol] + L-Phenylalanine [cytosol]

332. PHEt6_f
   H+ [extracellular space] + L-Phenylalanine [extracellular space] => H+ [cytosol] + L-Phenylalanine [cytosol]

333. URAt6_f
   H+ [extracellular space] + Uracil [extracellular space] => H+ [cytosol] + Uracil [cytosol]

334. URAt6_b
   H+ [cytosol] + Uracil [cytosol] => H+ [extracellular space] + Uracil [extracellular space]

335. URAt6_f
   H+ [extracellular space] + Uracil [extracellular space] => H+ [cytosol] + Uracil [cytosol]

336. URAt6_b
   H+ [cytosol] + Uracil [cytosol] => H+ [extracellular space] + Uracil [extracellular space]

337. URAt6_f
   H+ [extracellular space] + Uracil [extracellular space] => H+ [cytosol] + Uracil [cytosol]

338. URAt6_b
   H+ [cytosol] + Uracil [cytosol] => H+ [extracellular space] + Uracil [extracellular space]

339. URAt6_f
   H+ [extracellular space] + Uracil [extracellular space] => H+ [cytosol] + Uracil [cytosol]

340. URAt6_b
   H+ [cytosol] + Uracil [cytosol] => H+ [extracellular space] + Uracil [extracellular space]

341. URAt6_f
   H+ [extracellular space] + Uracil [extracellular space] => H+ [cytosol] + Uracil [cytosol]

342. URAt6_b
   H+ [cytosol] + Uracil [cytosol] => H+ [extracellular space] + Uracil [extracellular space]

343. URAt6_f
   H+ [extracellular space] + Uracil [extracellular space] => H+ [cytosol] + Uracil [cytosol]

344. URAt6_b
   H+ [cytosol] + Uracil [cytosol] => H+ [extracellular space] + Uracil [extracellular space]

345. URAt6_f
   H+ [extracellular space] + Uracil [extracellular space] => H+ [cytosol] + Uracil [cytosol]

346. URAt6_b
   H+ [cytosol] + Uracil [cytosol] => H+ [extracellular space] + Uracil [extracellular space]

347. URAt6_f
   H+ [extracellular space] + Uracil [extracellular space] => H+ [cytosol] + Uracil [cytosol]

348. URAt6_b
   H+ [cytosol] + Uracil [cytosol] => H+ [extracellular space] + Uracil [extracellular space]

349. URAt6_f
   H+ [extracellular space] + Uracil [extracellular space] => H+ [cytosol] + Uracil [cytosol]

350. URAt6_b
   H+ [cytosol] + Uracil [cytosol] => H+ [extracellular space] + Uracil [extracellular space]

351. URAt6_f
   H+ [extracellular space] + Uracil [extracellular space] => H+ [cytosol] + Uracil [cytosol]

352. URAt6_b
   H+ [cytosol] + Uracil [cytosol] => H+ [extracellular space] + Uracil [extracellular space]

353. URAt6_f
   H+ [extracellular space] + Uracil [extracellular space] => H+ [cytosol] + Uracil [cytosol]

354. URAt6_b
   H+ [cytosol] + Uracil [cytosol] => H+ [extracellular space] + Uracil [extracellular space]

355. URAt6_f
   H+ [extracellular space] + Uracil [extracellular space] => H+ [cytosol] + Uracil [cytosol]

356. URAt6_b
   H+ [cytosol] + Uracil [cytosol] => H+ [extracellular space] + Uracil [extracellular space]

357. ZN2abc1
   ATP C10H12N5O13P3 [cytosol] + H2O [cytosol] + Zinc [cytosol] => ADP C10H12N5O10P2 [cytosol] + H+ [cytosol] + Phosphate [cytosol] + Zinc [extracellular space]

358. ZN2abc2
   ATP C10H12N5O13P3 [cytosol] + H2O [cytosol] + Zinc [extracellular space] => ADP C10H12N5O10P2 [cytosol] + H+ [cytosol] + Phosphate [cytosol] + Zinc [cytosol]

359. ZN2t
   Zinc [cytosol] + H+ [extracellular space] => H+ [cytosol] + Zinc [extracellular space]

360. ACt6_f
   Acetate [extracellular space] + H+ [extracellular space] => Acetate [cytosol] + H+ [cytosol]

361. ACt6_b
   Acetate [cytosol] + H+ [cytosol] => Acetate [extracellular space] + H+ [extracellular space]

362. BTDt6__RR_f
   btd__RR [extracellular space] + H+ [extracellular space] => btd__RR [cytosol] + H+ [cytosol]

363. BTDt6__RR_b
   btd__RR [cytosol] + H+ [cytosol] => btd__RR [extracellular space] + H+ [extracellular space]

364. Major Facilitator(MFS) TCDB:2.A.1.14.6 (Clt_f)
   Chloride [extracellular space] => Chloride [periplasm]

365. Major Facilitator(MFS) TCDB:2.A.1.14.6 (Clt_b)
   Chloride [periplasm] => Chloride [extracellular space]

366. Clt2_b
   Chloride [periplasm] => Chloride [cytosol]

367. Clt2_f
   Chloride [cytosol] => Chloride [periplasm]

368. DAD__5t_f
   dad__5 [cytosol] => dad__5 [extracellular space]

369. DAD__5t_b
   dad__5 [extracellular space] => dad__5 [cytosol]

370. ETOHt1_f
   Ethanol [extracellular space] => Ethanol [cytosol]

371. ETOHt1_b
   Ethanol [cytosol] => Ethanol [extracellular space]

372. GLYCt5_f
   Glycerol [cytosol] => Glycerol [extracellular space]

373. GLYCt5_b
   Glycerol [extracellular space] => Glycerol [cytosol]

374. PQSr_f
   pqs [cytosol] => pqs [extracellular space]

375. PQSr_b
   pqs [extracellular space] => pqs [cytosol]